One subsystem of Path2Models BMID000000141250, a genome-scale metabolic model of Mycobacterium sp. (strain JLS): 48 reactions and 56 genes.
The model assigns no subsystems; reactions are grouped by the KEGG pathway of their KEGG reaction, so a group may be only a fragment of its pathway. Arrows are two-way because the pipeline did not curate directions.

- Oleoyl-[acyl-carrier protein] + 2 H2O + an oxidized electron acceptor ⇌ Octadecanoyl-[acyl-carrier protein] + AH2 + dioxygen in the intracellular. Acyl-[acyl-carrier-protein],hydrogen-donor:oxygen oxidoreductase (EC 1.14.19.2), encoded by Mjls_4361 or Mjls_4894 or Mjls_5321.
- H(+) + NADH(2-) + (2E)-Octadecenoyl-[acp] ⇌ Octadecanoyl-[acyl-carrier protein] + NAD(+) in the intracellular. R07765 (EC 1.3.1.93), encoded by Mjls_3661.
- stearate + holo-[acyl-carrier protein] ⇌ Octadecanoyl-[acyl-carrier protein] + H2O in the intracellular. R08163 (EC 3.1.2.14), encoded by Mjls_3661.
- H(+) + NADH(2-) + But-2-enoyl-[acyl-carrier protein] ⇌ Butyryl-[acp] + NAD(+) in the intracellular. Butyryl-[acyl-carrier protein]:malonyl-CoA C-acyltransferase(decarboxylating, oxoacyl- and enoyl-reducing) (EC 1.3.1.9, 2.3.1.86), encoded by Mjls_3661.
- CO(2) + 3-Oxohexanoyl-[acp] + holo-[acyl-carrier protein] ⇌ carboxyacetyl-[acyl-carrier protein] + Butyryl-[acp] in the intracellular. butyryl-[acyl-carrier protein]:malonyl-[acyl-carrier-protein] C-acyltransferase (decarboxylating) (EC 2.3.1.179, 2.3.1.180, 2.3.1.41, 2.3.1.85, 2.3.1.86), encoded by Mjls_0779 or Mjls_3661.
- H(+) + But-2-enoyl-[acyl-carrier protein] + NADPH ⇌ Butyryl-[acp] + NADP(+) in the intracellular. Butyryl-[acyl-carrier protein]:malonyl-CoA C-acyltransferase(decarboxylating, oxoacyl- and enoyl-reducing and thioester-hydrolysing) (EC 1.3.1.10), encoded by Mjls_3661.
- H(+) + 3-Oxostearoyl-[acp] + NADPH ⇌ 3-Hydroxyoctadecanoyl-[acp] + NADP(+) in the intracellular. R07763 (EC 1.1.1.100), encoded by Mjls_0179 or Mjls_0230 or Mjls_1499 or Mjls_1738 or Mjls_5003 or Mjls_5077 or Mjls_3661.
- H2O + (2E)-Octadecenoyl-[acp] ⇌ 3-Hydroxyoctadecanoyl-[acp] in the intracellular. R07764 (EC 4.2.1.134), encoded by Mjls_3661.
- H(+) + 3-oxopalmitoyl-[acyl-carrier protein] + NADPH ⇌ (3R)-3-Hydroxypalmitoyl-[acyl-carrier protein] + NADP(+) in the intracellular. (3R)-3-Hydroxypalmitoyl-[acyl-carrier-protein]:NADP+ oxidoreductase (EC 1.1.1.100, 2.3.1.85, 2.3.1.86), encoded by Mjls_0179 or Mjls_0230 or Mjls_1499 or Mjls_1738 or Mjls_5003 or Mjls_5077 or Mjls_3661.
- H2O + trans-Hexadec-2-enoyl-[acp] ⇌ (3R)-3-Hydroxypalmitoyl-[acyl-carrier protein] in the intracellular. (3R)-3-Hydroxypalmitoyl-[acyl-carrier-protein] hydro-lyase (EC 2.3.1.85, 2.3.1.86, 4.2.1.59, 4.2.1.61), encoded by Mjls_3661.
- H(+) + 3-Oxotetradecanoyl-[acp] + NADPH ⇌ (3R)-3-Hydroxytetradecanoyl-[acyl-carrier protein] + NADP(+) in the intracellular. (3R)-3-Hydroxytetradecanoyl-[acyl-carrier-protein]:NADP+ oxidoreductase (EC 1.1.1.100, 2.3.1.85, 2.3.1.86), encoded by Mjls_0179 or Mjls_0230 or Mjls_1499 or Mjls_1738 or Mjls_5003 or Mjls_5077 or Mjls_3661.
- H2O + trans-Tetradec-2-enoyl-[acp] ⇌ (3R)-3-Hydroxytetradecanoyl-[acyl-carrier protein] in the intracellular. (3R)-3-Hydroxypalmitoyl-[acyl-carrier-protein] hydro-lyase (EC 2.3.1.85, 2.3.1.86, 4.2.1.59, 4.2.1.61), encoded by Mjls_3661.
- H(+) + 3-Oxododecanoyl-[acp] + NADPH ⇌ (R)-3-Hydroxydodecanoyl-[acp] + NADP(+) in the intracellular. (3R)-3-Hydroxydodecanoyl-[acyl-carrier-protein]:NADP+ oxidoreductase (EC 1.1.1.100, 2.3.1.85, 2.3.1.86), encoded by Mjls_0179 or Mjls_0230 or Mjls_1499 or Mjls_1738 or Mjls_5003 or Mjls_5077 or Mjls_3661.
- H2O + trans-Dodec-2-enoyl-[acp] ⇌ (R)-3-Hydroxydodecanoyl-[acp] in the intracellular. (3R)-3-Hydroxybutanoyl-[acyl-carrier-protein] hydro-lyase (EC 2.3.1.85, 2.3.1.86, 4.2.1.58, 4.2.1.59, 4.2.1.60, 4.2.1.61), encoded by Mjls_3661.
- H(+) + 3-Oxodecanoyl-[acp] + NADPH ⇌ (3R)-3-Hydroxydecanoyl-[acyl-carrier protein] + NADP(+) in the intracellular. (3R)-3-Hydroxydecanoyl-[acyl-carrier-protein]:NADP+ oxidoreductase (EC 1.1.1.100, 2.3.1.85, 2.3.1.86), encoded by Mjls_0179 or Mjls_0230 or Mjls_1499 or Mjls_1738 or Mjls_5003 or Mjls_5077 or Mjls_3661.
- H2O + trans-Dec-2-enoyl-[acp] ⇌ (3R)-3-Hydroxydecanoyl-[acyl-carrier protein] in the intracellular. (3R)-3-Hydroxybutanoyl-[acyl-carrier-protein] hydro-lyase (EC 2.3.1.85, 2.3.1.86, 4.2.1.58, 4.2.1.59, 4.2.1.60, 4.2.1.61), encoded by Mjls_3661.
- H(+) + 3-Oxooctanoyl-[acp] + NADPH ⇌ (3R)-3-Hydroxyoctanoyl-[acyl-carrier protein] + NADP(+) in the intracellular. (3R)-3-Hydroxyoctanoyl-[acyl-carrier-protein]:NADP+ oxidoreductase (EC 1.1.1.100, 2.3.1.85, 2.3.1.86), encoded by Mjls_0179 or Mjls_0230 or Mjls_1499 or Mjls_1738 or Mjls_5003 or Mjls_5077 or Mjls_3661.
- H2O + trans-Oct-2-enoyl-[acp] ⇌ (3R)-3-Hydroxyoctanoyl-[acyl-carrier protein] in the intracellular. (3R)-3-Hydroxybutanoyl-[acyl-carrier-protein] hydro-lyase (EC 2.3.1.85, 2.3.1.86, 4.2.1.58, 4.2.1.59, 4.2.1.61), encoded by Mjls_3661.
- H(+) + 3-Oxohexanoyl-[acp] + NADPH ⇌ (R)-3-Hydroxyhexanoyl-[acp] + NADP(+) in the intracellular. (3R)-3-Hydroxyhexanoyl-[acyl-carrier-protein]:NADP+ oxidoreductase (EC 1.1.1.100, 2.3.1.85, 2.3.1.86), encoded by Mjls_0179 or Mjls_0230 or Mjls_1499 or Mjls_1738 or Mjls_5003 or Mjls_5077 or Mjls_3661.
- H2O + trans-Hex-2-enoyl-[acp] ⇌ (R)-3-Hydroxyhexanoyl-[acp] in the intracellular. (3R)-3-Hydroxybutanoyl-[acyl-carrier-protein] hydro-lyase (EC 2.3.1.85, 2.3.1.86, 4.2.1.58, 4.2.1.59), encoded by Mjls_3661.
- H(+) + acetoacetyl-[acyl-carrier protein] + NADPH ⇌ NADP(+) + (3R)-3-Hydroxybutanoyl-[acyl-carrier protein] in the intracellular. (3R)-3-Hydroxybutanoyl-[acyl-carrier protein]:NADP+ oxidoreductase (EC 1.1.1.100, 2.3.1.85, 2.3.1.86), encoded by Mjls_0179 or Mjls_0230 or Mjls_1499 or Mjls_1738 or Mjls_5003 or Mjls_5077 or Mjls_3661.
- H2O + But-2-enoyl-[acyl-carrier protein] ⇌ (3R)-3-Hydroxybutanoyl-[acyl-carrier protein] in the intracellular. (3R)-3-Hydroxybutanoyl-[acyl-carrier-protein] hydro-lyase (EC 4.2.1.58, 4.2.1.59), encoded by Mjls_3661.
- H(+) + trans-Hexadec-2-enoyl-[acp] + NADPH ⇌ NADP(+) + palmitoyl-[acyl-carrier protein] in the intracellular. Hexadecanoyl-[acyl-carrier protein:malonyl-CoA C-acyltransferase(decarboxylating, oxoacyl- and enoyl-reducing and thioester-hydrolysing) (EC 1.3.1.10, 2.3.1.85), encoded by Mjls_3661.
- CO(2) + 3-Oxostearoyl-[acp] + holo-[acyl-carrier protein] ⇌ carboxyacetyl-[acyl-carrier protein] + palmitoyl-[acyl-carrier protein] in the intracellular. R07762 (EC 2.3.1.179, 2.3.1.199, 2.3.1.41), encoded by Mjls_0779 or Mjls_3661.
- 2 H2O + an oxidized electron acceptor + Hexadecenoyl-[acyl-carrier protein] ⇌ AH2 + dioxygen + palmitoyl-[acyl-carrier protein] in the intracellular. R08161 (EC 1.14.19.2), encoded by Mjls_4361 or Mjls_4894 or Mjls_5321.
- H(+) + NADH(2-) + trans-Hexadec-2-enoyl-[acp] ⇌ NAD(+) + palmitoyl-[acyl-carrier protein] in the intracellular. Hexadecanoyl-[acyl-carrier protein]:malonyl-CoA C-acyltransferase(decarboxylating, oxoacyl- and enoyl-reducing) (EC 1.3.1.9, 2.3.1.86), encoded by Mjls_3661.
- H2O + palmitoyl-[acyl-carrier protein] ⇌ H(+) + palmitate + holo-[acyl-carrier protein] in the intracellular. Oleoyl-[acyl-carrier protein] hydrolase (EC 2.3.1.85, 3.1.2.14), encoded by Mjls_3661.
- CoA + acetyl-[acyl-carrier protein] ⇌ acetyl-CoA(4-) + holo-[acyl-carrier protein] in the intracellular. acetyl-CoA:[acyl-carrier-protein] S-acetyltransferase (EC 2.3.1.179, 2.3.1.180, 2.3.1.38, 2.3.1.41, 2.3.1.85, 2.3.1.86), encoded by Mjls_2951 or Mjls_3424 or Mjls_3425 or Mjls_3661 or MetaCyc_GHV3_3691_MONOMER or MetaCyc_GHV3_108_MONOMER or MetaCyc_GHV3_169_MONOMER or MetaCyc_GHV3_240_MONOMER or MetaCyc_GHV3_303_MONOMER or MetaCyc_GHV3_353_MONOMER or MetaCyc_GHV3_737_MONOMER or MetaCyc_GHV3_1509_MONOMER or MetaCyc_GHV3_1710_MONOMER or MetaCyc_GHV3_1765_MONOMER or MetaCyc_GHV3_1776_MONOMER or MetaCyc_GHV3_2397_MONOMER or MetaCyc_GHV3_2651_MONOMER or MetaCyc_GHV3_2880_MONOMER or MetaCyc_GHV3_2934_MONOMER or MetaCyc_GHV3_2994_MONOMER or MetaCyc_GHV3_3143_MONOMER or MetaCyc_GHV3_3219_MONOMER or MetaCyc_GHV3_3698_MONOMER or MetaCyc_GHV3_3800_MONOMER or MetaCyc_GHV3_3886_MONOMER or MetaCyc_GHV3_3911_MONOMER or MetaCyc_GHV3_4162_MONOMER or MetaCyc_GHV3_4196_MONOMER or MetaCyc_GHV3_4272_MONOMER or MetaCyc_GHV3_4285_MONOMER or MetaCyc_GHV3_4677_MONOMER or MetaCyc_GHV3_4857_MONOMER or MetaCyc_GHV3_5051_MONOMER or MetaCyc_GHV3_5053_MONOMER or MetaCyc_GHV3_5076_MONOMER or MetaCyc_GHV3_5123_MONOMER or MetaCyc_GHV3_5444_MONOMER or MetaCyc_GHV3_5670_MONOMER or MetaCyc_GHV3_5764_MONOMER.
- acetyl-[acyl-carrier protein] + carboxyacetyl-[acyl-carrier protein] ⇌ acetoacetyl-[acyl-carrier protein] + CO(2) + holo-[acyl-carrier protein] in the intracellular. Acyl-[acyl-carrier-protein]:malonyl-[acyl-carrier-protein] C-acyltransferase (decarboxylating) (EC 2.3.1.179, 2.3.1.180, 2.3.1.41, 2.3.1.85, 2.3.1.86), encoded by Mjls_2951 or Mjls_3424 or Mjls_3425 or Mjls_3661 or Mjls_0779.
- CO(2) + 3-oxopalmitoyl-[acyl-carrier protein] + holo-[acyl-carrier protein] ⇌ carboxyacetyl-[acyl-carrier protein] + myristoyl-[acyl-carrier protein] in the intracellular. Tetradecanoyl-[acyl-carrier protein]:malonyl-[acyl-carrier-protein] C-acyltransferase (decarboxylating) (EC 2.3.1.179, 2.3.1.180, 2.3.1.41, 2.3.1.85, 2.3.1.86), encoded by Mjls_0779 or Mjls_3661.
- CO(2) + 3-Oxotetradecanoyl-[acp] + holo-[acyl-carrier protein] ⇌ carboxyacetyl-[acyl-carrier protein] + a dodecanoyl-[acp] in the intracellular. dodecanoyl-[acyl-carrier-protein]:malonyl-[acyl-carrier-protein] C-acyltransferase (decarboxylating) (EC 2.3.1.179, 2.3.1.180, 2.3.1.41, 2.3.1.85, 2.3.1.86), encoded by Mjls_0779 or Mjls_3661.
- H(+) + NADH(2-) + trans-Dodec-2-enoyl-[acp] ⇌ a dodecanoyl-[acp] + NAD(+) in the intracellular. Dodecanoyl-[acyl-carrier protein]:malonyl-CoA C-acyltransferase(decarboxylating, oxoacyl- and enoyl-reducing) (EC 1.3.1.9, 2.3.1.86), encoded by Mjls_3661.
- H(+) + trans-Dodec-2-enoyl-[acp] + NADPH ⇌ NADP(+) + a dodecanoyl-[acp] in the intracellular. Dodecanoyl-[acyl-carrier protein]: malonyl-CoA C-acyltransferase(decarboxylating, oxoacyl- and enoyl-reducing and thioester-hydrolysing) (EC 1.3.1.10, 2.3.1.85), encoded by Mjls_3661.
- H2O + a dodecanoyl-[acp] ⇌ H(+) + laurate + holo-[acyl-carrier protein] in the intracellular. Dodecanoyl-[acyl-carrier-protein] hydrolase (EC 3.1.2.14, 3.1.2.21), no gene assigned.
- CO(2) + 3-Oxododecanoyl-[acp] + holo-[acyl-carrier protein] ⇌ decanoyl-[acyl-carrier protein] + carboxyacetyl-[acyl-carrier protein] in the intracellular. Decanoyl-[acyl-carrier protein]:malonyl-[acyl-carrier-protein] C-acyltransferase (decarboxylating) (EC 2.3.1.179, 2.3.1.180, 2.3.1.41, 2.3.1.85, 2.3.1.86), encoded by Mjls_0779 or Mjls_3661.
- H(+) + NADH(2-) + trans-Dec-2-enoyl-[acp] ⇌ decanoyl-[acyl-carrier protein] + NAD(+) in the intracellular. Decanoyl-[acyl-carrier protein]:malonyl-CoA C-acyltransferase(decarboxylating, oxoacyl- and enoyl-reducing) (EC 1.3.1.9, 2.3.1.86), encoded by Mjls_3661.
- H(+) + trans-Dec-2-enoyl-[acp] + NADPH ⇌ decanoyl-[acyl-carrier protein] + NADP(+) in the intracellular. Decanoyl-[acyl-carrier protein]:malonyl-CoA C-acyltransferase(decarboxylating, oxoacyl- and enoyl-reducing and thioester-hydrolysing) (EC 1.3.1.10, 2.3.1.85), encoded by Mjls_3661.
- H(+) + trans-Tetradec-2-enoyl-[acp] + NADPH ⇌ NADP(+) + myristoyl-[acyl-carrier protein] in the intracellular. Tetradecanoyl-[acyl-carrier protein]:malonyl-CoA C-acyltransferase(decarboxylating, oxoacyl- and enoyl-reducing and thioester-hydrolysing) (EC 1.3.1.10, 2.3.1.85), encoded by Mjls_3661.
- H(+) + NADH(2-) + trans-Tetradec-2-enoyl-[acp] ⇌ myristoyl-[acyl-carrier protein] + NAD(+) in the intracellular. Tetradecanoyl-[acyl-carrier protein]:malonyl-CoA C-acyltransferase(decarboxylating, oxoacyl- and enoyl-reducing) (EC 1.3.1.9, 2.3.1.86), encoded by Mjls_3661.
- H(+) + NADH(2-) + trans-Hex-2-enoyl-[acp] ⇌ Hexanoyl-[acp] + NAD(+) in the intracellular. Hexanoyl-[acyl-carrier protein]:malonyl-CoA C-acyltransferase(decarboxylating, oxoacyl- and enoyl-reducing) (EC 1.3.1.9, 2.3.1.86), encoded by Mjls_3661.
- CO(2) + 3-Oxooctanoyl-[acp] + holo-[acyl-carrier protein] ⇌ carboxyacetyl-[acyl-carrier protein] + Hexanoyl-[acp] in the intracellular. hexanoyl-[acyl-carrier protein]:malonyl-[acyl-carrier-protein] C-acyltransferase (decarboxylating) (EC 2.3.1.179, 2.3.1.180, 2.3.1.41, 2.3.1.85, 2.3.1.86), encoded by Mjls_0779 or Mjls_3661.
- H(+) + trans-Hex-2-enoyl-[acp] + NADPH ⇌ Hexanoyl-[acp] + NADP(+) in the intracellular. Hexanoyl-[acyl-carrier protein]:oxoacyl- and enoyl-reducing and thioester-hydrolysing) (EC 1.3.1.10, 2.3.1.85), encoded by Mjls_3661.
- H(+) + trans-Oct-2-enoyl-[acp] + NADPH ⇌ NADP(+) + octanoyl-[acyl-carrier protein] in the intracellular. Octanoyl-[acyl-carrier protein]:malonyl-CoA C-acyltransferase(decarboxylating, oxoacyl- and enoyl-reducing and thioester-hydrolysing) (EC 1.3.1.10, 2.3.1.85), encoded by Mjls_3661.
- CO(2) + 3-Oxodecanoyl-[acp] + holo-[acyl-carrier protein] ⇌ carboxyacetyl-[acyl-carrier protein] + octanoyl-[acyl-carrier protein] in the intracellular. Octanoyl-[acyl-carrier protein]:malonyl-[acyl-carrier-protein] C-acyltransferase (decarboxylating) (EC 2.3.1.179, 2.3.1.180, 2.3.1.41, 2.3.1.85, 2.3.1.86), encoded by Mjls_0779 or Mjls_3661.
- CoA + carboxyacetyl-[acyl-carrier protein] ⇌ malonyl-CoA(5-) + holo-[acyl-carrier protein] in the intracellular. Malonyl-CoA:[acyl-carrier-protein] S-malonyltransferase (EC 2.3.1.0, 2.3.1.39, 2.3.1.85, 2.3.1.86), encoded by Mjls_0992 or Mjls_3375.
- H(+) + malonyl-CoA(5-) + ADP + phosphate ⇌ acetyl-CoA(4-) + ATP + bicarbonate in the intracellular. Acetyl-CoA:carbon-dioxide ligase (ADP-forming) (EC 6.4.1.2), encoded by Mjls_4813 or Mjls_1325 or Mjls_3635.
- H(+) + NADH(2-) + trans-Oct-2-enoyl-[acp] ⇌ NAD(+) + octanoyl-[acyl-carrier protein] in the intracellular. Octanoyl-[acyl-carrier protein]:malonyl-CoA C-acyltransferase(decarboxylating, oxoacyl- and enoyl-reducing) (EC 1.3.1.9, 2.3.1.86), encoded by Mjls_3661.
- diphosphate(3-) + AMP + palmitoyl-CoA ⇌ palmitate + CoA + ATP in the intracellular. Palmitate:CoA ligase (AMP-forming) (EC 6.2.1.12, 6.2.1.3), encoded by Mjls_3293 or Mjls_3607.

Subsystem: Fatty acid biosynthesis